SRR9205836.asm1 (Gibbons-Lab/2021_microbiome_course_data): Terpenoid backbone biosynthesis
Organism: an organism or community that the file does not name
4 reactions and 3 genes.
The model file names no subsystems; reactions are grouped by the subsystem or pathway that their identifiers have in BiGG, VMH, KEGG or MetaCyc, so a group may be only a fragment of its pathway.

reaction | equation | compartment | EC | gene rule | PMID
GGTT: Geranylgeranyltranstransferase | Geranylgeranyl diphosphate + Isopentenyl diphosphate → All trans Pentaprenyl diphosphate + Diphosphate | cytosol | 2.5.1.81 | k141_10_17 or k141_60_278 | -
PPTT: Trans pentaprenyltranstransferase | Isopentenyl diphosphate + All trans Pentaprenyl diphosphate → All trans Hexaprenyl diphosphate + Diphosphate | cytosol | 2.5.1.- | k141_10_17 | -
HMGL: Hydroxymethylglutaryl-CoA lyase | Hydroxymethylglutaryl CoA → Acetoacetate + Acetyl-CoA | cytosol | 4.1.3.4 | - | -
MECDPDH_syn: 2C-methyl-D-erythritol 2,4 cyclodiphosphate dehydratase | 2-C-methyl-D-erythritol 2,4-cyclodiphosphate + NADPH → 1-hydroxy-2-methyl-2-(E)-butenyl 4-diphosphate + H2O + NADP+ | cytosol | - | k141_33_31 | -